One subsystem of Path2Models BMID000000142542, a genome-scale metabolic model of Marinobacter hydrocarbonoclasticus ATCC 49840: 75 reactions and 62 genes.
The model assigns no subsystems; reactions are grouped by the KEGG pathway of their KEGG reaction, so a group may be only a fragment of its pathway. Arrows are two-way because the pipeline did not curate directions.

reaction | equation | compartment | EC | gene rule | PMID
ATP:pyruvate 2-O-phosphotransferase | pyruvate + ATP <=> H(+) + ADP + phosphoenolpyruvate | intracellular | 2.7.1.40 | pyk [MARHY1473] or ndk [MARHY2158] or ppsA [MARHY1419] | -
GTP:pyruvate 2-O-phosphotransferase | H(+) + pyruvate + GTP <=> H(+) + GDP(2-) + phosphoenolpyruvate | intracellular | 2.7.1.40 | pyk [MARHY1473] or ndk [MARHY2158] | -
2'-Deoxyguanosine 5'-diphosphate:oxidized-thioredoxin 2'-oxidoreductase | thioredoxin + GDP(2-) <=> thioredoxin disulfide + H2O + dGDP | intracellular | 1.17.4.1 | MARHY_RS10445 [MARHY2200] or MARHY_RS18800 [MARHY3805] or MARHY_RS18110 [MARHY3806] | -
ATP:dGMP phosphotransferase | dGDP + ADP <=> ATP + dGMP(2-) | intracellular | 2.7.4.12, 2.7.4.8 | gmk [MARHY0467] | -
2'-Deoxyguanosine 5'-monophosphate phosphohydrolase | H2O + dGMP(2-) <=> 2'-deoxyguanosine + phosphate | intracellular | 3.1.3.2, 3.1.3.31, 3.1.3.5, 3.1.3.6, 3.6.1.11 | yfbR [MARHY0154] or nadN [MARHY0317] or surE [MARHY2362] | -
ATP:deoxyguanosine 5'-phosphotransferase | H(+) + dGMP(2-) + ADP <=> ATP + 2'-deoxyguanosine | intracellular | 2.7.1.113, 2.7.1.74 | yfbR [MARHY0154] or nadN [MARHY0317] or surE [MARHY2362] | -
2'-Deoxyguanosine 5'-triphosphate diphosphohydrolase | H2O + dGTP(3-) <=> H(+) + diphosphate(3-) + dGMP(2-) | intracellular | 3.5.4.25, 3.6.1.-, 3.6.1.19, 3.6.1.23, 3.6.1.55, 3.6.1.56 | rdgB [MARHY0444] | -
5-phosphoribosylamine:diphosphate phospho-alpha-D-ribosyltransferase (glutamate-amidating) | H2O + L-glutamine zwitterion + 5-phosphoribosyl diphosphate <=> diphosphate(3-) + 5-phosphonato-D-ribosylaminium(1-) + L-glutamate | intracellular | 2.4.2.14 | purF [MARHY1734] | -
Xanthosine-5'-phosphate:L-glutamine amido-ligase (AMP-forming) | H2O + 5'-xanthylate(2-) + ATP + L-glutamine zwitterion <=> 2 H(+) + diphosphate(3-) + GMP(3-) + AMP + L-glutamate | intracellular | 6.3.4.1, 6.3.5.2 | MARHY_RS05120 [MARHY1072] or guaA [MARHY1582] | -
5'-Phosphoribosylformylglycinamide:L-glutamine amido-ligase (ADP-forming) | H2O + ATP + L-glutamine zwitterion + N(2)-formyl-N(1)-(5-phospho-D-ribosyl)glycinamide(2-) <=> H(+) + 2-(Formamido)-N1-(5-prime-phosphoribosyl)acetamidine + ADP + L-glutamate + phosphate | intracellular | 6.3.5.3 | purL [MARHY2405] | -
2-(Formamido)-N1-(5-phosphoribosyl)acetamidine cyclo-ligase (ADP-forming) | H(+) + ATP + 2-(Formamido)-N1-(5-prime-phosphoribosyl)acetamidine <=> H(+) + 5-amino-1-(5-phosphonato-D-ribosyl)imidazol-3-ium + ADP + phosphate | intracellular | 6.3.3.1 | purM [MARHY2341] | -
5-amino-1-(5-phospho-D-ribosyl)imidazole:carbon-dioxide ligase (ADP-forming) | 2 H(+) + 5-carboxylatoamino-1-(5-O-phosphonato-D-ribosyl)imidazole(3-) + ADP + phosphate <=> ATP + 5-amino-1-(5-phosphonato-D-ribosyl)imidazol-3-ium + bicarbonate | intracellular | 6.3.4.18 | MARHY_RS06090 [MARHY1280] | -
Xanthosine-5'-phosphate:ammonia ligase (AMP-forming) | 2 H(+) + diphosphate(3-) + GMP(3-) + AMP <=> NH4(+) + 5'-xanthylate(2-) + ATP | intracellular | 6.3.4.1, 6.3.5.2 | MARHY_RS05120 [MARHY1072] or guaA [MARHY1582] | -
Ureidoglycine aminohydrolase | H2O + (S)-2-ureidoglycine <=> NH4(+) + (-)-ureidoglycolate | intracellular | 3.5.3.-, 3.5.3.9 | MARHY_RS13885 [MARHY2911] | -
Urea amidohydrolase | 2 H(+) + urea + H2O <=> CO(2) + 2 NH4(+) | intracellular | 3.5.1.5 | ureC [MARHY2932] or MARHY_RS13980 [MARHY2933] or ureA [MARHY2935] | -
(S)-ureidoglycolate amidohydrolase (decarboxylating) | 2 H(+) + H2O + (-)-ureidoglycolate <=> CO(2) + 2 NH4(+) + glyoxylate | intracellular | 3.5.3.19 | MARHY_RS13880 [MARHY2910] | -
IMP:NAD+ oxidoreductase | H(+) + NADH(2-) + 5'-xanthylate(2-) <=> IMP(2-) + H2O + NAD(+) | intracellular | 1.1.1.205 | guaB [MARHY1581] | -
IMP:L-aspartate ligase (GDP-forming) | H(+) + IMP(2-) + L-aspartate(1-) + GTP <=> 2 H(+) + GDP(2-) + N(6)-(1,2-dicarboxylatoethyl)-AMP(4-) + phosphate | intracellular | 6.3.4.4 | MARHY_RS12660 [MARHY2652] | -
N6-(1,2-dicarboxyethyl)AMP AMP-lyase (fumarate-forming) | AMP + fumarate(2-) <=> N(6)-(1,2-dicarboxylatoethyl)-AMP(4-) | intracellular | 4.3.2.2 | purB [MARHY1542] | -
ATP:GMP phosphotransferase | H(+) + GMP(3-) + ATP <=> GDP(2-) + ADP | intracellular | 2.7.4.8 | gmk [MARHY0467] | -
polyribonucleotide:phosphate guanylyltransferase | A 3'-phosphopolynucleotide + phosphate <=> GDP(2-) + A 3'-phosphopolynucleotide | intracellular | 2.7.7.8 | pnp [MARHY3187] | -
polyribonucleotide:phosphate adenylyltransferase | A 3'-phosphopolynucleotide + phosphate <=> A 3'-phosphopolynucleotide + ADP | intracellular | 2.7.7.8 | pnp [MARHY3187] | -
ATP:polynucleotide adenylyltransferase | ATP + A 3'-phosphopolynucleotide <=> diphosphate(3-) + A 3'-phosphopolynucleotide | intracellular | 2.7.7.19, 2.7.7.48, 2.7.7.6 | rpoZ [MARHY0468] or rpoB [MARHY0575] or rpoC [MARHY0576] or MARHY_RS02920 [MARHY0609] | -
GTP:RNA guanylyltransferase (DNA-directed) | A 3'-phosphopolynucleotide + GTP <=> diphosphate(3-) + A 3'-phosphopolynucleotide | intracellular | 2.7.7.48, 2.7.7.6 | rpoZ [MARHY0468] or rpoB [MARHY0575] or rpoC [MARHY0576] or MARHY_RS02920 [MARHY0609] | -
ATP diphosphate-lyase (cyclizing; 3',5'-cyclic-AMP-forming) | ATP <=> diphosphate(3-) + 3',5'-cyclic AMP(1-) | intracellular | 4.6.1.1 | MARHY_RS01965 [MARHY0404] | -
Deoxyadenosine 5'-triphosphate:DNA deoxynucleotidyltransferase (DNA-directed) | diphosphate(3-) + DNA <=> dATP + DNA | intracellular | 2.7.7.7 | dnaN [MARHY0002] or MARHY_RS01005 [MARHY0208] or polA [MARHY0456] or dnaX [MARHY1671] or holB [MARHY1710] or dnaQ [MARHY1754] or MARHY_RS11060 [MARHY2326] or dnaE [MARHY2372] or MARHY_RS11355 [MARHY2387] or holA [MARHY2634] or MARHY_RS15100 [MARHY3165] | -
ATP:dADP phosphotransferase | ATP + dADP <=> dATP + ADP | intracellular | 2.7.4.6 | ndk [MARHY2158] or pyk [MARHY1473] | -
dATP:pyruvate 2-O-phosphotransferase | pyruvate + dATP <=> H(+) + dADP + phosphoenolpyruvate | intracellular | 2.7.1.40 | pyk [MARHY1473] or ndk [MARHY2158] | -
2'-Deoxyadenosine 5'-diphosphate:oxidized-thioredoxin 2'-oxidoreductase | thioredoxin + ADP <=> thioredoxin disulfide + H2O + dADP | intracellular | 1.17.4.1 | MARHY_RS10445 [MARHY2200] or MARHY_RS18800 [MARHY3805] or MARHY_RS18110 [MARHY3806] | -
ATP:dAMP phosphotransferase | dADP + ADP <=> ATP + dAMP | intracellular | 2.7.4.11, 2.7.4.3 | adk [MARHY0996] | -
2'-Deoxyadenosine 5'-monophosphate phosphohydrolase | H2O + dAMP <=> 2'-deoxyadenosine + phosphate | intracellular | 3.1.3.5 | yfbR [MARHY0154] or nadN [MARHY0317] or surE [MARHY2362] | -
ATP:deoxyadenosine 5'-phosphotransferase | H(+) + dAMP + ADP <=> ATP + 2'-deoxyadenosine | intracellular | 2.7.1.74, 2.7.1.76 | yfbR [MARHY0154] or nadN [MARHY0317] or surE [MARHY2362] | -
dGTP:pyruvate 2-O-phosphotransferase | pyruvate + dGTP(3-) <=> H(+) + dGDP + phosphoenolpyruvate | intracellular | 2.7.1.40 | pyk [MARHY1473] or ndk [MARHY2158] | -
ATP:dGDP phosphotransferase | H(+) + ATP + dGDP <=> dGTP(3-) + ADP | intracellular | 2.7.4.6 | ndk [MARHY2158] or pyk [MARHY1473] | -
Deoxyguanosine 5'-triphosphate:DNA deoxynucleotidyltransferase (DNA-directed) | diphosphate(3-) + DNA <=> dGTP(3-) + DNA | intracellular | 2.7.7.7 | dnaN [MARHY0002] or MARHY_RS01005 [MARHY0208] or polA [MARHY0456] or dnaX [MARHY1671] or holB [MARHY1710] or dnaQ [MARHY1754] or MARHY_RS11060 [MARHY2326] or dnaE [MARHY2372] or MARHY_RS11355 [MARHY2387] or holA [MARHY2634] or MARHY_RS15100 [MARHY3165] | -
AMP:diphosphate phospho-D-ribosyltransferase | adenine + 5-phosphoribosyl diphosphate <=> diphosphate(3-) + AMP | intracellular | 2.4.2.7, 2.4.2.8 | MARHY_RS12905 [MARHY2702] | -
IMP:diphosphate phospho-D-ribosyltransferase | hypoxanthine + 5-phosphoribosyl diphosphate <=> diphosphate(3-) + IMP(2-) | intracellular | 2.4.2.8 | MARHY_RS16655 [MARHY3496] | -
Inosine 5'-monophosphate phosphohydrolase | inosine + phosphate <=> IMP(2-) + H2O | intracellular | 3.1.3.1, 3.1.3.31, 3.1.3.5 | yfbR [MARHY0154] or nadN [MARHY0317] or surE [MARHY2362] | -
Inosine 5'-triphosphate pyrophosphohydrolase | H2O + ITP(3-) <=> H(+) + diphosphate(3-) + IMP(2-) | intracellular | 3.6.1.-, 3.6.1.19, 3.6.1.8 | mazG [MARHY0991] or rdgB [MARHY0444] | -
IMP 1,2-hydrolase (decyclizing) | IMP(2-) + H2O <=> 5-formamido-1-(5-phospho-D-ribosyl)imidazole-4-carboxamide(2-) | intracellular | 2.1.2.3, 3.5.4.10 | purH [MARHY3333] | -
10-Formyltetrahydrofolate:5'-phosphoribosyl-5-amino-4-imidazolecarboxamide formyltransferase | 10-formyltetrahydrofolate(2-) + 5-amino-1-(5-phospho-D-ribosyl)imidazole-4-carboxamide(2-) <=> 5-formamido-1-(5-phospho-D-ribosyl)imidazole-4-carboxamide(2-) + (6S)-5,6,7,8-tetrahydrofolate | intracellular | 2.1.2.3 | purH [MARHY3333] or purN [MARHY2342] or purT [MARHY2400] | -
5-formaminoimidazole-4-carboxamide-1-beta-D-ribofuranosyl 5'-monophosphate synthetase | ATP + 5-amino-1-(5-phospho-D-ribosyl)imidazole-4-carboxamide(2-) + formate <=> 5-formamido-1-(5-phospho-D-ribosyl)imidazole-4-carboxamide(2-) + ADP + phosphate | intracellular | 6.3.4.- | purH [MARHY3333] | -
10-Formyltetrahydrofolate:5'-phosphoribosylglycinamide formyltransferase | H(+) + N(2)-formyl-N(1)-(5-phospho-D-ribosyl)glycinamide(2-) + (6S)-5,6,7,8-tetrahydrofolate <=> 10-formyltetrahydrofolate(2-) + N(1)-(5-phospho-D-ribosyl)glycinamide(1-) | intracellular | 2.1.2.2 | purN [MARHY2342] or purT [MARHY2400] or purH [MARHY3333] | -
5-Phospho-D-ribosylamine:glycine ligase (ADP-forming) | H(+) + N(1)-(5-phospho-D-ribosyl)glycinamide(1-) + ADP + phosphate <=> glycine + ATP + 5-phosphonato-D-ribosylaminium(1-) | intracellular | 6.3.4.13 | purD [MARHY3334] | -
5'-Inosinate phosphoribohydrolase | hypoxanthine + D-ribose 5-phosphate <=> IMP(2-) + H2O | intracellular | 3.2.2.12 | MARHY_RS16655 [MARHY3496] | -
XMP:pyrophosphate phosphoribosyltransferase | 9H-xanthine + 5-phosphoribosyl diphosphate <=> diphosphate(3-) + 5'-xanthylate(2-) | intracellular | 2.4.2.22, 2.4.2.8 | MARHY_RS16655 [MARHY3496] | -
GMP:diphosphate 5-phospho-alpha-D-ribosyltransferase | guanine + 5-phosphoribosyl diphosphate <=> diphosphate(3-) + GMP(3-) | intracellular | 2.4.2.22, 2.4.2.7, 2.4.2.8 | MARHY_RS16655 [MARHY3496] or MARHY_RS12905 [MARHY2702] | -
Guanosine 5'-monophosphate phosphohydrolase | guanosine + phosphate <=> GMP(3-) + H2O | intracellular | 3.1.3.1, 3.1.3.2, 3.1.3.25, 3.1.3.31, 3.1.3.5, 3.1.3.6, 3.6.1.11 | yfbR [MARHY0154] or nadN [MARHY0317] or surE [MARHY2362] | -
GTP diphosphohydrolase (diphosphate-forming) | H2O + GTP <=> H(+) + diphosphate(3-) + GMP(3-) | intracellular | 3.5.4.25, 3.6.1.19, 3.6.1.55, 3.6.1.8, 3.6.1.9 | mazG [MARHY0991] or rdgB [MARHY0444] | -
ATP:sulfate adenylyltransferase | H(+) + ATP + sulfate <=> diphosphate(3-) + adenosine 5'-phosphosulfate | intracellular | 2.7.7.4 | cysD [MARHY2621] or cysN [MARHY2622] | -
ATP:adenylylsulfate 3'-phosphotransferase | H(+) + 3'-phosphoadenosine-5'-phosphosulfate + ADP <=> adenosine 5'-phosphosulfate + ATP | intracellular | 2.7.1.25 | cysN [MARHY2622] or cysQ [MARHY2559] | -
XTP pyrophosphohydrolase | H(+) + diphosphate(3-) + 5'-xanthylate(2-) <=> XTP(3-) + H2O | intracellular | 3.6.1.-, 3.6.1.19 | rdgB [MARHY0444] | -
ATP diphosphohydrolase (diphosphate-forming) | H2O + ATP <=> H(+) + diphosphate(3-) + AMP | intracellular | 3.6.1.8, 6.5.1.1, 6.5.1.3 | mazG [MARHY0991] | -
2'-Deoxyinosine-5'-triphosphate pyrophosphohydrolase | dITP + H2O <=> H(+) + diphosphate(3-) + dIMP | intracellular | 3.6.1.-, 3.6.1.19 | rdgB [MARHY0444] | -
GTP diphosphate-lyase (cyclizing; 3',5'-cyclic-GMP-forming) | diphosphate(3-) + 3',5'-cyclic GMP(1-) <=> GTP | intracellular | 4.6.1.1, 4.6.1.2 | MARHY_RS01965 [MARHY0404] | -
1-(5'-Phosphoribosyl)-5-amino-4-imidazolecarboxamide:pyrophosphate phosphoribosyltransferase | 5-phosphoribosyl diphosphate + 5-amino-4-imidazolecarboxyamide <=> diphosphate(3-) + 5-amino-1-(5-phospho-D-ribosyl)imidazole-4-carboxamide(2-) | intracellular | 2.4.2.7 | MARHY_RS12905 [MARHY2702] | -
1-(5'-Phosphoribosyl)-5-amino-4-(N-succinocarboxamide)-imidazole AMP-lyase | (2S)-2-[5-amino-1-(5-O-phosphonato-beta-D-ribosyl)imidazole-4-carboxamido]succinate <=> 5-amino-1-(5-phospho-D-ribosyl)imidazole-4-carboxamide(2-) + fumarate(2-) | intracellular | 4.3.2.2 | purB [MARHY1542] | -
Xanthosine 5'-phosphate phosphohydrolase | H2O + 5'-xanthylate(2-) <=> xanthosine + phosphate | intracellular | 3.1.3.5 | yfbR [MARHY0154] or nadN [MARHY0317] or surE [MARHY2362] | -
ATP:GDP phosphotransferase | H(+) + GTP + ADP <=> ATP + GDP(2-) | intracellular | 2.7.4.6, 2.7.4.8 | ndk [MARHY2158] or pyk [MARHY1473] | -
ATP:D-ribose-5-phosphate diphosphotransferase | H(+) + AMP + 5-phosphoribosyl diphosphate <=> ATP + D-ribose 5-phosphate | intracellular | 2.7.6.1 | MARHY_RS04200 [MARHY0877] | -
D-Ribose 1,5-phosphomutase | alpha-D-ribose 1-phosphate(2-) <=> D-ribose 5-phosphate | intracellular | 5.4.2.2, 5.4.2.7 | MARHY_RS19055 [MARHY3461] | -
ADP-ribose ribophosphohydrolase | H2O + ADP-D-ribose <=> 2 H(+) + AMP + D-ribose 5-phosphate | intracellular | 3.6.1.-, 3.6.1.13, 3.6.1.21, 3.6.1.53 | MARHY_RS03235 [MARHY0674] | -
1-(5-Phosphoribosyl)-5-amino-4-carboxyimidazole:L-aspartate ligase (ADP-forming) | H(+) + (2S)-2-[5-amino-1-(5-O-phosphonato-beta-D-ribosyl)imidazole-4-carboxamido]succinate + ADP + phosphate <=> ATP + L-aspartate(1-) + 5-amino-1-(5-phosphonato-D-ribosyl)imidazole-4-carboxylate | intracellular | 6.3.2.6 | purC [MARHY1606] | -
5-carboxyamino-1-(5-phospho-D-ribosyl)imidazole carboxymutase | 5-amino-1-(5-phosphonato-D-ribosyl)imidazole-4-carboxylate <=> 5-carboxylatoamino-1-(5-O-phosphonato-D-ribosyl)imidazole(3-) | intracellular | 5.4.99.18 | purE [MARHY1281] | -
ATP:ADP phosphatransferase | ATP + ADP <=> ATP + ADP | intracellular | 2.4.2.12, 2.7.4.6, 3.6.4.10 | ndk [MARHY2158] or pyk [MARHY1473] | -
ATP:AMP phosphotransferase | AMP + ATP <=> 2 ADP | intracellular | 2.7.4.3 | adk [MARHY0996] | -
ATP:IDP phosphotransferase | H(+) + ATP + IDP <=> ITP(3-) + ADP | intracellular | 2.7.4.6 | ndk [MARHY2158] | -
guanosine 3'-diphosphate 5'-triphosphate 5'-phosphohydrolase | 2 H(+) + guanosine 3',5'-bis(diphosphate) + phosphate <=> H(+) + guanosine 3'-diphosphate 5'-triphosphate + H2O | intracellular | 3.6.1.11, 3.6.1.40 | ppx [MARHY0383] | -
ATP:GTP 3'-diphosphotransferase | H(+) + AMP + guanosine 3'-diphosphate 5'-triphosphate <=> ATP + GTP | intracellular | 2.7.6.5 | relA [MARHY0990] | -
P1,P4-bis(5'-adenosyl)-tetraphosphate nucleotidebisphosphohydrolase | 2 H(+) + 2 ADP <=> P(1),P(4)-bis(5'-adenosyl) tetraphosphate(4-) + H2O | intracellular | 3.6.1.41 | MARHY_RS16220 [MARHY3404] | -
ATP phosphohydrolase | H2O + ATP <=> H(+) + ADP + phosphate | intracellular | 3.6.3.6 | mazG [MARHY0991] | -
ATP:dIDP phosphotransferase | dIDP + ATP <=> dITP + ADP | intracellular | 2.7.4.6 | ndk [MARHY2158] | -
ATP:adenosine 5'-phosphotransferase | H(+) + AMP + ADP <=> adenosine + ATP | intracellular | 2.7.1.20, 2.7.1.74 | yfbR [MARHY0154] or nadN [MARHY0317] or surE [MARHY2362] | -
Adenosine 5'-monophosphate phosphohydrolase | adenosine + phosphate <=> AMP + H2O | intracellular | 3.1.3.1, 3.1.3.2, 3.1.3.31, 3.1.3.5, 3.1.3.6, 3.6.1.11, 3.6.1.5, 3.6.1.9 | yfbR [MARHY0154] or nadN [MARHY0317] or surE [MARHY2362] | -
(S)(+)-Allantoin racemase | Allantoin <=> Allantoin | intracellular | 5.1.99.3 | MARHY_RS13895 [MARHY2913] | -

Subsystem: Purine metabolism